EMBL GEMs Campylobacter hominis ATCC BAA 381: Lysine metabolism
Organism: Campylobacter hominis ATCC BAA 381
6 reactions and 2 genes.
The model file names no subsystems; reactions are grouped by the subsystem or pathway that their identifiers have in BiGG, VMH, KEGG or MetaCyc, so a group may be only a fragment of its pathway.

1. Lysine oxygenase (LYSMO), EC 1.13.12.2
   L-Lysine + O2 -> CO2 + H+ + H2O + 5-Aminopentanamide  (cytosol)

2. APENTAMAH, EC 3.5.1.30
   H2O + 5-Aminopentanamide -> 5-Aminopentanoate + Ammonia  (cytosol)

3. 5-aminopentanoate:2-oxoglutarate aminotransferase (APTNAT), EC 2.6.1.48
   2-Oxoglutarate + 5-Aminopentanoate <-> L-Glutamate + 5-Oxopentanoate  (cytosol)

4. Glutarate-semialdehyde:NAD+ oxidoreductase (OXPTNDH), EC 1.2.1.20
   H2O + NAD+ + 5-Oxopentanoate -> 2 H+ + NADH + Glutarate  (cytosol)
   Genes: WP_012109336.1

5. Glutaryl-CoA synthetase (GLCOAS), EC 6.2.1.6
   ATP + CoA + Glutarate -> ADP + Phosphate + Glutaryl-CoA  (cytosol)
   Genes: WP_012108993.1

6. Glutaryl-CoA dehydrogenase (citosol) (GLUTCOADHc), EC 1.3.99.7
   FAD + H+ + Glutaryl-CoA -> Crotonoyl-CoA + CO2 + FADH2  (cytosol)

Genes: WP_012108993.1, WP_012109336.1